A KEGG organism pathway
Organism: Candidatus Palibaumannia cicadellinicola BGSS (Prokaryotes > Bacteria > other Gammaproteobacteria > Palibaumannia)
Projected from a reference pathway through KEGG orthologs, so not all of it need apply to this organism.
Only part of this genome's gene assignments is listed here.

Reaction sequence 1:
Step 1: Acetyl-CoA <=> Acetyl phosphate. Acetyl-CoA + Orthophosphate <=> CoA + Acetyl phosphate (R00230, EC 2.3.1.8). Catalysed by phosphate acetyltransferase: IM45_861.
Step 2: Acetyl phosphate <=> Acetate. ATP + Acetate <=> ADP + Acetyl phosphate (R00315, EC 2.7.2.1). Catalysed by acetate kinase: IM45_859.

This pathway is Taurine and hypotaurine metabolism - Candidatus Palibaumannia cicadellinicola BGSS.
KEGG pathway bcib00430
Class: Metabolism > Metabolism of other amino acids

Modules complete in this genome:
- Phosphate acetyltransferase-acetate kinase pathway, acetyl-CoA => acetate (M00579)
